One subsystem of KBase model GCF_001465295.1, a genome-scale metabolic model of Pseudoalteromonas translucida KMM 520: 3 reactions and 5 genes.
The model file names no subsystems; reactions are grouped by the subsystem or pathway that their identifiers have in BiGG, VMH, KEGG or MetaCyc, so a group may be only a fragment of its pathway.

- D-fructose-1-phosphate <-> Glycerone-phosphate + D-Glyceraldehyde in the cytosol. D-Fructose 1-phosphate D-glyceraldehyde-3-phosphate-lyase (EC 4.1.2.13), encoded by PTRA_RS03075 and PTRA_RS12640 and PTRA_RS05615.
- GDP + D-Mannose1-phosphate <-> Phosphate + GDP-mannose in the cytosol. GDP:D-mannose-1-phosphate guanylyltransferase (EC 2.7.7.22), encoded by PTRA_RS15165.
- NAD + D-Mannitol <-> NADH + H+ + D-Fructose in the cytosol. D-Mannitol:NAD+ 2-oxidoreductase (EC 1.1.1.11, 1.1.1.124, 1.1.1.138), encoded by PTRA_RS16790.

Genes: PTRA_RS03075, PTRA_RS12640, PTRA_RS05615, PTRA_RS15165, PTRA_RS16790

Subsystem: Fructose and mannose metabolism